One subsystem of AGORA2 Streptococcus mutans NVAB, a genome-scale metabolic model of Streptococcus mutans NVAB, version 2.01: 22 reactions and 16 genes.

1. Carbamoyl-Phosphate Synthase (Glutamine-Hydrolysing), EC 6.3.5.5
   2 ATP + L-glutamine + H2O + Bicarbonate → 2 ADP + Carbamoyl phosphate + L-glutamate + 2 H+ + phosphate  (cytosol)
   Genes: 857140.3.305_4.peg or 857140.3.306_1.peg

2. aspartate carbamoyltransferase, EC 2.1.3.2
   L-aspartate + Carbamoyl phosphate → N-Carbamoyl-L-aspartate + H+ + phosphate  (cytosol)
   Genes: 857140.3.304_5.peg

3. Dihydroorotase, EC 3.5.2.3
   (S)-dihydroorotate + H2O ⇌ N-Carbamoyl-L-aspartate + H+  (cytosol)
   Genes: 857140.3.1707_6.peg

4. CTP Synthase (Glutamine), EC 6.3.4.2
   ATP + L-glutamine + H2O + UTP → ADP + CTP + L-glutamate + 2 H+ + phosphate  (cytosol)
   Genes: 857140.3.1550_19.peg

5. Fumarate dependent DHORD, EC 1.3.98.1
   (S)-dihydroorotate + Fumarate → Orotate + Succinate  (cytosol)
   Genes: 857140.3.1018_9.peg

6. Orotidine-5-phosphate pyrophosphate phosphoribosyltransferase, EC 2.4.2.10
   Orotate + 5-Phospho-alpha-D-ribose 1-diphosphate → Orotidine 5-phosphate + Diphosphate  (cytosol)
   Genes: 857140.3.410_13.peg

7. Orotidine-5-Phosphate Decarboxylase, EC 4.1.1.23
   H+ + Orotidine 5-phosphate → CO2 + UMP  (cytosol)
   Genes: 857140.3.409_14.peg

8. Uridine Kinase (ATP:Uridine), EC 2.7.1.213, 2.7.1.48
   ATP + Uridine → ADP + H+ + UMP  (cytosol)
   Genes: SMU53_RS07035 or udk [WP_002276314.1]

9. cytidine kinase (dCTP:Cytidine), EC 2.7.1.48
   Cytidine + dCTP → CMP + dCDP + H+  (cytosol)
   Genes: SMU53_RS07035

10. cytidine kinase (dUTP:Cytidine), EC 2.7.1.48
   Cytidine + dUTP → CMP + dUDP + H+  (cytosol)
   Genes: SMU53_RS07035

11. cytidine kinase (dATP:Cytidine), EC 2.7.1.48
   Cytidine + dATP → CMP + dADP + H+  (cytosol)
   Genes: SMU53_RS07035

12. cytidine kinase (dGTP:Cytidine), EC 2.7.1.48
   Cytidine + dGTP → CMP + dGDP + H+  (cytosol)
   Genes: SMU53_RS07035

13. cytidine kinase (dTTP:Cytidine), EC 2.7.1.48
   Cytidine + dTTP → CMP + dTDP + H+  (cytosol)
   Genes: SMU53_RS07035

14. uridine kinase (GTP:Uridine), EC 2.7.1.48
   GTP + Uridine → GDP + H+ + UMP  (cytosol)
   Genes: SMU53_RS07035 or udk [WP_002276314.1]

15. uridine kinase (ITP:Uridine), EC 2.7.1.48
   ITP(3-) + Uridine → H+ + IDP(3-) + UMP  (cytosol)
   Genes: SMU53_RS07035 or udk [WP_002276314.1]

16. uridine kinase (UTP:Uridine), EC 2.7.1.48
   Uridine + UTP → H+ + UDP + UMP  (cytosol)
   Genes: SMU53_RS07035

17. uridine kinase (dCTP:Uridine), EC 2.7.1.48
   dCTP + Uridine → dCDP + H+ + UMP  (cytosol)
   Genes: SMU53_RS07035

18. uridine kinase (dUTP:Uridine), EC 2.7.1.48
   dUTP + Uridine → dUDP + H+ + UMP  (cytosol)
   Genes: SMU53_RS07035

19. uridine kinase (dATP:Uridine), EC 2.7.1.48
   dATP + Uridine → dADP + H+ + UMP  (cytosol)
   Genes: SMU53_RS07035

20. uridine kinase (dGTP:Uridine), EC 2.7.1.48
   dGTP + Uridine → dGDP + H+ + UMP  (cytosol)
   Genes: SMU53_RS07035

21. uridine kinase (dTTP:Uridine), EC 2.7.1.48
   dTTP + Uridine → dTDP + H+ + UMP  (cytosol)
   Genes: SMU53_RS07035

22. yUMP synthetase, EC 4.2.1.70
   alpha-D-Ribose 5-phosphate + uracil ⇌ H2O + Pseudouridine 5-phosphate  (cytosol)
   Genes: (SMU53_RS04650 and SMU53_RS05290) or (unknown gene and (I6L88_RS01220 [WP_002265736.1] or SMU53_RS04190) and SMU53_RS02990 and SMU53_RS07940 and unknown genes

Genes: 857140.3.304_5.peg, 857140.3.305_4.peg, 857140.3.306_1.peg, 857140.3.1550_19.peg, 857140.3.1018_9.peg, 857140.3.1707_6.peg, 857140.3.409_14.peg, 857140.3.410_13.peg, SMU53_RS07035, udk, SMU53_RS04650, SMU53_RS05290, I6L88_RS01220, SMU53_RS04190, SMU53_RS02990, SMU53_RS07940

Subsystem: Pyrimidine synthesis